One subsystem of AGORA 1.03 Clostridium difficile NAP08, a genome-scale metabolic model of Clostridium difficile NAP08: 18 reactions and 7 genes.

reaction | equation | compartment | EC | gene rule | PMID
Hydrolysis of L-alanyl-L-aspartate | L-alanyl-L-aspartate + Water ⇌ L-alanine + L-aspartate(1-) | cytosol | - | 525259.3.peg.1739 or (525259.3.peg.2685 and 525259.3.peg.841) or 525259.3.peg.2999 or 525259.3.peg.3369 or 525259.3.peg.719 or 525259.3.peg.992 | -
Hydrolysis of L-alanyl-L-glutamine | L-alanyl-L-glutamine + Water ⇌ L-alanine + L-glutamine | cytosol | - | 525259.3.peg.1739 or (525259.3.peg.2685 and 525259.3.peg.841) or 525259.3.peg.2999 or 525259.3.peg.3369 or 525259.3.peg.719 or 525259.3.peg.992 | -
Hydrolysis of L-alanyl-L-glutamate | L-alanyl-L-glutamate + Water ⇌ L-alanine + L-glutamate(1-) | cytosol | - | 525259.3.peg.1739 or (525259.3.peg.2685 and 525259.3.peg.841) or 525259.3.peg.2999 or 525259.3.peg.3369 or 525259.3.peg.719 or 525259.3.peg.992 | -
Hydrolysis of L-alanylglycine | L-alanylglycine + Water ⇌ L-alanine + Glycine | cytosol | - | 525259.3.peg.1739 or (525259.3.peg.2685 and 525259.3.peg.841) or 525259.3.peg.2999 or 525259.3.peg.3369 or 525259.3.peg.719 or 525259.3.peg.992 | -
Hydrolysis of L-alanyl-L-histidine | L-alanyl-L-histidine + Water ⇌ L-alanine + L-histidine | cytosol | - | 525259.3.peg.1739 or (525259.3.peg.2685 and 525259.3.peg.841) or 525259.3.peg.2999 or 525259.3.peg.3369 or 525259.3.peg.719 or 525259.3.peg.992 | -
Hydrolysis of L-alanyl-L-leucine | L-alanyl-L-leucine + Water ⇌ L-alanine + L-leucine | cytosol | - | 525259.3.peg.1739 or (525259.3.peg.2685 and 525259.3.peg.841) or 525259.3.peg.2999 or 525259.3.peg.3369 or 525259.3.peg.719 or 525259.3.peg.992 | -
Hydrolysis of L-alanyl-L-threonine | L-alanyl-L-threonine + Water ⇌ L-alanine + L-threonine | cytosol | - | 525259.3.peg.1739 or (525259.3.peg.2685 and 525259.3.peg.841) or 525259.3.peg.2999 or 525259.3.peg.3369 or 525259.3.peg.719 or 525259.3.peg.992 | -
Hydrolysis of L-methionyl-L-alanine | Water + L-methionyl-L-alanine ⇌ L-alanine + L-methionine | cytosol | - | 525259.3.peg.1739 or (525259.3.peg.2685 and 525259.3.peg.841) or 525259.3.peg.2999 or 525259.3.peg.3369 or 525259.3.peg.719 or 525259.3.peg.992 | -
Hydrolysis of Glycyl-L-methionine | Glycyl-L-methionine + Water ⇌ Glycine + L-methionine | cytosol | - | 525259.3.peg.1739 or (525259.3.peg.2685 and 525259.3.peg.841) or 525259.3.peg.2999 or 525259.3.peg.3369 or 525259.3.peg.719 or 525259.3.peg.992 | -
Hydrolysis of Glycyl-L-asparagine | Glycyl-L-asparagine + Water ⇌ L-asparagine + Glycine | cytosol | - | 525259.3.peg.1739 or (525259.3.peg.2685 and 525259.3.peg.841) or 525259.3.peg.2999 or 525259.3.peg.3369 or 525259.3.peg.719 or 525259.3.peg.992 | -
Hydrolysis of Glycyl-L-aspartate | Glycyl-L-aspartate + Water ⇌ L-aspartate(1-) + Glycine | cytosol | - | 525259.3.peg.1739 or (525259.3.peg.2685 and 525259.3.peg.841) or 525259.3.peg.2999 or 525259.3.peg.3369 or 525259.3.peg.719 or 525259.3.peg.992 | -
Hydrolysis of Glycyl-L-glutamine | Glycyl-L-glutamine + Water ⇌ L-glutamine + Glycine | cytosol | - | 525259.3.peg.1739 or (525259.3.peg.2685 and 525259.3.peg.841) or 525259.3.peg.2999 or 525259.3.peg.3369 or 525259.3.peg.719 or 525259.3.peg.992 | -
Hydrolysis of Glycyl-L-glutamate | Glycyl-L-glutamate + Water ⇌ L-glutamate(1-) + Glycine | cytosol | - | 525259.3.peg.1739 or (525259.3.peg.2685 and 525259.3.peg.841) or 525259.3.peg.2999 or 525259.3.peg.3369 or 525259.3.peg.719 or 525259.3.peg.992 | -
Hydrolysis of Glycylleucine | Glycylleucine + Water ⇌ Glycine + L-leucine | cytosol | 3.4.11.2 | 525259.3.peg.1739 or (525259.3.peg.2685 and 525259.3.peg.841) or 525259.3.peg.2999 or 525259.3.peg.3369 or 525259.3.peg.719 or 525259.3.peg.992 | -
Hydrolysis of Glycylphenylalanine | Glycylphenylalanine + Water ⇌ Glycine + L-phenylalanine | cytosol | 3.4.11.2, 3.4.13 | 525259.3.peg.1739 or (525259.3.peg.2685 and 525259.3.peg.841) or 525259.3.peg.2999 or 525259.3.peg.3369 or 525259.3.peg.719 or 525259.3.peg.992 | -
Hydrolysis of Prolylglycine | Glycylproline + Water ⇌ Glycine + L-proline | cytosol | 3.4.13.18 | 525259.3.peg.1739 or (525259.3.peg.2685 and 525259.3.peg.841) or 525259.3.peg.2999 or 525259.3.peg.3369 or 525259.3.peg.719 or 525259.3.peg.992 | -
Hydrolysis of Glycyl-L-tyrosine | Glycyl-L-tyrosine + Water ⇌ Glycine + L-tyrosine | cytosol | - | 525259.3.peg.1739 or (525259.3.peg.2685 and 525259.3.peg.841) or 525259.3.peg.2999 or 525259.3.peg.3369 or 525259.3.peg.719 or 525259.3.peg.992 | -
Gly-Cys aminopeptidase | Gly-Cys + Water → L-cysteine + Glycine | cytosol | - | 525259.3.peg.1739 or (525259.3.peg.2685 and 525259.3.peg.841) or 525259.3.peg.2999 or 525259.3.peg.3369 or 525259.3.peg.719 or 525259.3.peg.992 | -

Subsystem: Peptide metabolism